1382921.3 (emmamglass/PATHGENN): genome-scale metabolic model of Helicobacter pylori oki112
File 1382921.3.sbml in the GitHub repository emmamglass/PATHGENN.

The model has 779 reactions, 870 metabolites and 459 genes. Metabolites by compartment: cytosol 817, extracellular 53.
The model file names no subsystems; reactions are grouped by the subsystem or pathway that their identifiers have in BiGG, VMH, KEGG or MetaCyc, so a group may be only a fragment of its pathway.

Subsystems (reactions, genes):
- Reactions with no subsystem: 79, 59
- Purine metabolism: 59, 40
- Exchange and demand reactions: 54, 0
- Transport: 46, 0
- Pyrimidine metabolism: 42, 34
- Fatty acid biosynthesis: 39, 12
- Lipopolysaccharide biosynthesis: 19, 18
- Cysteine and methionine metabolism: 18, 24
- Arginine and proline metabolism: 18, 17
- Ubiquinone and other terpenoid-quinone biosynthesis: 18, 12
- Phenylalanine, tyrosine and tryptophan biosynthesis: 18, 21
- Glycine, serine and threonine metabolism: 17, 17
- Glycolysis / Gluconeogenesis: 16, 23
- Folate biosynthesis: 16, 14
- Glycerophospholipid metabolism: 15, 10
- Amino sugar and nucleotide sugar metabolism: 14, 11
- Alanine, aspartate and glutamate metabolism: 14, 14
- Pentose phosphate pathway: 14, 14
- Porphyrin and chlorophyll metabolism: 13, 14
- Terpenoid backbone biosynthesis: 10, 9
- Thiamine metabolism: 10, 8
- Pantothenate and CoA biosynthesis: 10, 7
- Nicotinate and nicotinamide metabolism: 10, 11
- Lysine biosynthesis: 10, 11
- Glutathione metabolism: 9, 5
- Riboflavin metabolism: 8, 6
- Valine, leucine and isoleucine degradation: 8, 3
- Fructose and mannose metabolism: 7, 7
- Citrate cycle (TCA cycle): 7, 8
- Valine, leucine and isoleucine biosynthesis: 7, 1
- Pyruvate metabolism: 6, 7
- Propanoate metabolism: 6, 14
- Peptidoglycan biosynthesis: 6, 7
- Selenocompound metabolism: 6, 13
- Phenylalanine metabolism: 6, 7
- Glyoxylate and dicarboxylate metabolism: 6, 12
- Biotin metabolism: 6, 5
- Methane metabolism: 5, 5
- Vitamin B6 metabolism: 4, 4
- One carbon pool by folate: 4, 4
- Nitrogen metabolism: 4, 6
- Aminobenzoate degradation: 4, 6
- Drug metabolism - other enzymes: 4, 4
- Glycerolipid metabolism: 3, 4
- D-Glutamine and D-glutamate metabolism: 3, 3
- Nitrotoluene degradation: 3, 2
- Ether lipid metabolism: 3, 2
- Monoterpenoid biosynthesis: 3, 1
- Sulfur metabolism: 3, 2
- Drug metabolism - cytochrome P450: 3, 3
- Taurine and hypotaurine metabolism: 3, 8
- Carbon fixation in photosynthetic organisms: 2, 2
- molybdenum cofactor biosynthesis: 2, 5
- beta-Alanine metabolism: 2, 3
- Aminoacyl-tRNA biosynthesis: 2, 3
- Tryptophan metabolism: 2, 5
- Chloroalkane and chloroalkene degradation: 2, 4
- Naphthalene degradation: 2, 3
- Fatty Acid Degradation: 2, 4
- Streptomycin biosynthesis: 2, 2
- D-Alanine metabolism: 2, 2
- Phenylpropanoid biosynthesis: 2, 1
- Cyanoamino acid metabolism: 2, 2
- Starch and sucrose metabolism: 2, 2
- archaetidylserine and archaetidylethanolamine biosynthesis: 2, 0
- beta-alanine biosynthesis II: 1, 2
- cyanate degradation: 1, 3
- superpathway of (Kdo)2-lipid A biosynthesis: 1, 1
- Limonene and pinene degradation: 1, 1
- Synthesis and degradation of ketone bodies: 1, 3
- benzoyl-CoA degradation I (aerobic): 1, 1
- Biosynthesis of unsaturated fatty acids: 1, 2
- Styrene degradation: 1, 3
- Metabolism of xenobiotics by cytochrome P450: 1, 3
- Tyrosine metabolism: 1, 3
- Retinol metabolism: 1, 3
- Kdo transfer to lipid IVA III (Chlamydia): 1, 3
- enterobacterial common antigen biosynthesis: 1, 1
- Carotenoid biosynthesis: 1, 1
- S-methyl-5'-thioadenosine degradation III: 1, 1
- Galactose metabolism: 1, 1
- Fatty acid elongation: 1, 1
- Glycosphingolipid biosynthesis - ganglio series: 1, 1
- Inositol phosphate metabolism: 1, 1
- Sphingolipid metabolism: 1, 1
- Steroid hormone biosynthesis: 1, 1
- superpathway of seleno-compound metabolism: 1, 1
- Benzoate degradation: 1, 1
- Xylene degradation: 1, 1
- base-degraded thiamine salvage: 1, 1
- Pentose and glucuronate interconversions: 1, 1
- Biosynthesis of ansamycins: 1, 1
- iron reduction and absorption: 1, 0
- nitrate reduction I (denitrification): 1, 0
- nitrogen fixation II (flavodoxin): 1, 0
- nitrite-dependent anaerobic methane oxidation: 1, 0
- L-lysine biosynthesis I: 1, 0
- L-methionine biosynthesis IV (archaea): 1, 0
- oxalate degradation I: 1, 0
- nitrogen fixation I (ferredoxin): 1, 0

Biomass reaction Biomass Reaction: 0.4 Protein biosynthesis + 0.15 RNA transcription + 0.05 DNA replication + 0.05 Lipid + 0.2 Cofactor Pool + 20 H2O + 20 ATP => Biomass + 20 ADP + 20 Phosphate